# Biosynthesis of cofactors - Fluviispira sanaruensis
KEGG pathway sbf01240
Organism: Fluviispira sanaruensis (Prokaryotes > Bacteria > Bdellovibrionota > Fluviispira)
Genes are placed on KEGG's reference pathway by orthology. The organism may not use every step.
Class: Pathway map

Biotin biosynthesis, pimeloyl-ACP/CoA => biotin (module M00123, complete in this genome):
(1) Pimeloyl-[acyl-carrier protein] => 8-Amino-7-oxononanoate. Pimeloyl-[acyl-carrier protein] + L-Alanine <=> 8-Amino-7-oxononanoate + Acyl-carrier protein + CO2 (R10124, EC 2.3.1.47). Catalysed by 8-amino-7-oxononanoate synthase: JCM31447_25950.
(2) New starting compound: Pimeloyl-CoA => 8-Amino-7-oxononanoate. Pimeloyl-CoA + L-Alanine <=> 8-Amino-7-oxononanoate + CoA + CO2 (R03210, EC 2.3.1.47). Catalysed by 8-amino-7-oxononanoate synthase: JCM31447_25950.
(3) 8-Amino-7-oxononanoate => 7,8-Diaminononanoate. S-Adenosyl-L-methionine + 8-Amino-7-oxononanoate <=> S-Adenosyl-4-methylthio-2-oxobutanoate + 7,8-Diaminononanoate (R03231, EC 2.6.1.62). Catalysed by bifunctional dethiobiotin synthetase / spermidine---8-amino-7-oxononanoate transaminase: JCM31447_25940.
(4) 7,8-Diaminononanoate => Dethiobiotin. ATP + 7,8-Diaminononanoate + CO2 <=> ADP + Orthophosphate + Dethiobiotin (R03182, EC 6.3.3.3). Catalysed by bifunctional dethiobiotin synthetase / spermidine---8-amino-7-oxononanoate transaminase: JCM31447_25940.
(5) Dethiobiotin => Biotin. Dethiobiotin + Sulfur donor + 2 S-Adenosyl-L-methionine + 2 e- + 2 H+ <=> Biotin + 2 L-Methionine + 2 5'-Deoxyadenosine (R01078, EC 2.8.1.6). Catalysed by biotin synthase: JCM31447_25960.

Adenine ribonucleotide biosynthesis, IMP => ADP,ATP (module M00049, complete in this genome):
(1) IMP => N6-(1,2-Dicarboxyethyl)-AMP. GTP + IMP + L-Aspartate <=> GDP + Orthophosphate + N6-(1,2-Dicarboxyethyl)-AMP (R01135, EC 6.3.4.4). Catalysed by adenylosuccinate synthase: JCM31447_19580.
(2) N6-(1,2-Dicarboxyethyl)-AMP => AMP. N6-(1,2-Dicarboxyethyl)-AMP <=> Fumarate + AMP (R01083, EC 4.3.2.2). Catalysed by adenylosuccinate lyase: JCM31447_11670.
(3) AMP => ADP. ATP + AMP <=> 2 ADP (R00127, EC 2.7.4.3). Catalysed by adenylate kinase: JCM31447_23420.
(4) ADP => ATP. ATP + NDP <=> ADP + Nucleoside triphosphate (R00331, EC 2.7.4.6). Catalysed by nucleoside-diphosphate kinase: JCM31447_30140.

Lipoic acid biosynthesis, plants and bacteria, octanoyl-ACP => dihydrolipoyl-E2/H (module M00881, complete in this genome):
(1) Octanoyl-[acp] => [Lipoyl-carrier protein E2]-N6-octanoyl-L-lysine. Octanoyl-[acp] + Lipoyl-carrier protein E2 <=> [Lipoyl-carrier protein E2]-N6-octanoyl-L-lysine + Acyl-carrier protein (R12427, EC 2.3.1.181). Catalysed by lipoyl(octanoyl) transferase: JCM31447_11020.
(2) [Lipoyl-carrier protein E2]-N6-octanoyl-L-lysine => Enzyme N6-(dihydrolipoyl)lysine. [Lipoyl-carrier protein E2]-N6-octanoyl-L-lysine + [Fe-S] cluster scaffold protein carrying a [4Fe-4S]2+ cluster + 2 S-Adenosyl-L-methionine + 2 Reduced [2Fe-2S] ferredoxin + 8 H+ <=> Enzyme N6-(dihydrolipoyl)lysine + [Fe-S] cluster scaffold protein + 2 Hydrogen sulfide + 4 Fe2+ + 2 L-Methionine + 2 5'-Deoxyadenosine + 2 Oxidized [2Fe-2S] ferredoxin (R12423, EC 2.8.1.8). Catalysed by lipoyl synthase: lipA (JCM31447_08910).
(3) From the substrate of step 1: Octanoyl-[acp] => [Glycine cleavage system H]-N6-octanoyl-L-lysine. Octanoyl-[acp] + Glycine cleavage system H <=> [Glycine cleavage system H]-N6-octanoyl-L-lysine + Acyl-carrier protein (R12428, EC 2.3.1.181). Catalysed by lipoyl(octanoyl) transferase: JCM31447_11020.
(4) [Glycine cleavage system H]-N6-octanoyl-L-lysine => Dihydrolipoylprotein. [Glycine cleavage system H]-N6-octanoyl-L-lysine + [Fe-S] cluster scaffold protein carrying a [4Fe-4S]2+ cluster + 2 S-Adenosyl-L-methionine + 2 Reduced [2Fe-2S] ferredoxin + 8 H+ <=> Dihydrolipoylprotein + [Fe-S] cluster scaffold protein + 2 Hydrogen sulfide + 4 Fe2+ + 2 L-Methionine + 2 5'-Deoxyadenosine + 2 Oxidized [2Fe-2S] ferredoxin (R12424, EC 2.8.1.8). Catalysed by lipoyl synthase: lipA.

Glutathione biosynthesis, glutamate => glutathione (module M00118, complete in this genome):
(1) L-Glutamate => gamma-L-Glutamyl-L-cysteine. ATP + L-Glutamate + L-Cysteine <=> ADP + Orthophosphate + gamma-L-Glutamyl-L-cysteine (R00894, EC 6.3.2.2). Catalysed by glutamate---cysteine ligase: JCM31447_17350.
(2) gamma-L-Glutamyl-L-cysteine => Glutathione. ATP + gamma-L-Glutamyl-L-cysteine + Glycine <=> ADP + Orthophosphate + Glutathione (R00497, EC 6.3.2.3). Catalysed by glutathione synthase: JCM31447_26560.

Heme biosynthesis, plants and bacteria, glutamate => heme (module M00121, partly present):
(1) L-Glutamate => L-Glutamyl-tRNA(Glu). tRNA(Glu) + L-Glutamate + ATP <=> L-Glutamyl-tRNA(Glu) + Diphosphate + AMP (R05578, EC 6.1.1.17). Catalysed by glutamyl-tRNA synthetase: JCM31447_17040.
(2) L-Glutamyl-tRNA(Glu) => (S)-4-Amino-5-oxopentanoate. L-Glutamyl-tRNA(Glu) + NADPH + H+ <=> (S)-4-Amino-5-oxopentanoate + tRNA(Glu) + NADP+ (R04109, EC 1.2.1.70). Catalysed by glutamyl-tRNA reductase: JCM31447_19100.
(3) (S)-4-Amino-5-oxopentanoate => 5-Aminolevulinate. 5-Aminolevulinate <=> (S)-4-Amino-5-oxopentanoate (R02272, EC 5.4.3.8). Catalysed by glutamate-1-semialdehyde 2,1-aminomutase: JCM31447_17750.
(4) 5-Aminolevulinate => Porphobilinogen. 2 5-Aminolevulinate <=> Porphobilinogen + 2 H2O (R00036, EC 4.2.1.24). Catalysed by porphobilinogen synthase: JCM31447_322400.
(5) Porphobilinogen => Hydroxymethylbilane. 4 Porphobilinogen + H2O <=> Hydroxymethylbilane + 4 Ammonia (R00084, EC 2.5.1.61). Catalysed by hydroxymethylbilane synthase: JCM31447_19090.
(6) Hydroxymethylbilane => Uroporphyrinogen III. Reaction R03165. No gene is listed for this step.
(7) Uroporphyrinogen III => Coproporphyrinogen III. Uroporphyrinogen III <=> Coproporphyrinogen III + 4 CO2 (R03197, EC 4.1.1.37). Catalysed by uroporphyrinogen decarboxylase: JCM31447_19930.
(8) Coproporphyrinogen III => Protoporphyrinogen IX. Coproporphyrinogen III + Oxygen <=> Protoporphyrinogen IX + 2 CO2 + 2 H2O (R03220, EC 1.3.3.3). Catalysed by coproporphyrinogen III oxidase: hemF (JCM31447_09150). Alternatively: Coproporphyrinogen III + 2 S-Adenosyl-L-methionine <=> Protoporphyrinogen IX + 2 CO2 + 2 L-Methionine + 2 5'-Deoxyadenosine (R06895, EC 1.3.98.3). Catalysed by oxygen-independent coproporphyrinogen III oxidase: hemN (JCM31447_03340).
(9) Protoporphyrinogen IX => Protoporphyrin. Protoporphyrinogen IX + 3 Oxygen <=> Protoporphyrin + 3 Hydrogen peroxide (R03222, EC 1.3.3.4). Catalysed by protoporphyrinogen/coproporphyrinogen III oxidase: JCM31447_16050.
(10) Protoporphyrin => Heme. Protoporphyrin + Fe2+ <=> Heme + 2 H+ (R00310, EC 4.98.1.1). Catalysed by protoporphyrin/coproporphyrin ferrochelatase: JCM31447_13960.

Riboflavin biosynthesis, plants and bacteria, GTP => riboflavin/FMN/FAD (module M00125, partly present):
(1) GTP => 2,5-Diamino-6-(5-phospho-D-ribosylamino)pyrimidin-4(3H)-one. GTP + 4 H2O <=> Formate + 2,5-Diamino-6-(5-phospho-D-ribosylamino)pyrimidin-4(3H)-one + 2 Orthophosphate (R00425, EC 3.5.4.25). Catalysed by 3,4-dihydroxy 2-butanone 4-phosphate synthase / GTP cyclohydrolase II: JCM31447_21430.
(2) 2,5-Diamino-6-(5-phospho-D-ribosylamino)pyrimidin-4(3H)-one => 5-Amino-6-(5'-phosphoribosylamino)uracil. 2,5-Diamino-6-(5-phospho-D-ribosylamino)pyrimidin-4(3H)-one + H2O <=> 5-Amino-6-(5'-phosphoribosylamino)uracil + Ammonia (R03459, EC 3.5.4.26). Catalysed by diaminohydroxyphosphoribosylaminopyrimidine deaminase / 5-amino-6-(5-phosphoribosylamino)uracil reductase: ribD (JCM31447_23780).
(3) 5-Amino-6-(5'-phosphoribosylamino)uracil => 5-Amino-6-(5'-phospho-D-ribitylamino)uracil. 5-Amino-6-(5'-phospho-D-ribitylamino)uracil + NADP+ <=> 5-Amino-6-(5'-phosphoribosylamino)uracil + NADPH + H+ (R03458, EC 1.1.1.193). Catalysed by diaminohydroxyphosphoribosylaminopyrimidine deaminase / 5-amino-6-(5-phosphoribosylamino)uracil reductase: ribD.
(4) 5-Amino-6-(5'-phospho-D-ribitylamino)uracil => 5-Amino-6-(1-D-ribitylamino)uracil. Reaction R07280. No gene is listed for this step.
(5) New starting compound: D-Ribulose 5-phosphate => L-3,4-Dihydroxybutan-2-one 4-phosphate. D-Ribulose 5-phosphate <=> L-3,4-Dihydroxybutan-2-one 4-phosphate + Formate (R07281, EC 4.1.99.12). Catalysed by 3,4-dihydroxy 2-butanone 4-phosphate synthase / GTP cyclohydrolase II: JCM31447_21430.
(6) 5-Amino-6-(1-D-ribitylamino)uracil + L-3,4-Dihydroxybutan-2-one 4-phosphate => 6,7-Dimethyl-8-(D-ribityl)lumazine. 5-Amino-6-(1-D-ribitylamino)uracil + L-3,4-Dihydroxybutan-2-one 4-phosphate <=> 6,7-Dimethyl-8-(D-ribityl)lumazine + 2 H2O + Orthophosphate (R04457, EC 2.5.1.78). Catalysed by 6,7-dimethyl-8-ribityllumazine synthase: JCM31447_01250.
(7) 6,7-Dimethyl-8-(D-ribityl)lumazine => Riboflavin. 2 6,7-Dimethyl-8-(D-ribityl)lumazine <=> Riboflavin + 5-Amino-6-(1-D-ribitylamino)uracil (R00066, EC 2.5.1.9). Catalysed by riboflavin synthase: JCM31447_06490, JCM31447_18170.
(8) Riboflavin => FMN. ATP + Riboflavin <=> ADP + FMN (R00549, EC 2.7.1.26). Catalysed by riboflavin kinase / FMN adenylyltransferase: JCM31447_01480.
(9) FMN => FAD. ATP + FMN <=> Diphosphate + FAD (R00161, EC 2.7.7.2). Catalysed by riboflavin kinase / FMN adenylyltransferase: JCM31447_01480.

Menaquinone biosynthesis, chorismate (+ polyprenyl-PP) => menaquinol (module M00116, partly present):
(1) Chorismate <=> Isochorismate (R01717, EC 5.4.4.2). Catalysed by menaquinone-specific isochorismate synthase: JCM31447_29870.
(2) Isochorismate => 2-Succinyl-5-enolpyruvyl-6-hydroxy-3-cyclohexene-1-carboxylate. Isochorismate + 2-Oxoglutarate <=> 2-Succinyl-5-enolpyruvyl-6-hydroxy-3-cyclohexene-1-carboxylate + CO2 (R08165, EC 2.2.1.9). Catalysed by 2-succinyl-5-enolpyruvyl-6-hydroxy-3-cyclohexene-1-carboxylate synthase: JCM31447_14510.
(3) 2-Succinyl-5-enolpyruvyl-6-hydroxy-3-cyclohexene-1-carboxylate => (1R,6R)-6-Hydroxy-2-succinylcyclohexa-2,4-diene-1-carboxylate. 2-Succinyl-5-enolpyruvyl-6-hydroxy-3-cyclohexene-1-carboxylate <=> (1R,6R)-6-Hydroxy-2-succinylcyclohexa-2,4-diene-1-carboxylate + Pyruvate (R08166, EC 4.2.99.20). Catalysed by 2-succinyl-6-hydroxy-2,4-cyclohexadiene-1-carboxylate synthase: JCM31447_318500.
(4) (1R,6R)-6-Hydroxy-2-succinylcyclohexa-2,4-diene-1-carboxylate => 2-Succinylbenzoate. 2-Succinylbenzoate + H2O <=> (1R,6R)-6-Hydroxy-2-succinylcyclohexa-2,4-diene-1-carboxylate (R04031, EC 4.2.1.113). Catalysed by o-succinylbenzoate synthase: JCM31447_29690.
(5) 2-Succinylbenzoate => 2-Succinylbenzoyl-CoA. ATP + 2-Succinylbenzoate + CoA <=> AMP + Diphosphate + 2-Succinylbenzoyl-CoA (R04030, EC 6.2.1.26). Catalysed by o-succinylbenzoate---CoA ligase: JCM31447_29680.
(6) 2-Succinylbenzoyl-CoA => 1,4-Dihydroxy-2-naphthoyl-CoA. 2-Succinylbenzoyl-CoA <=> 1,4-Dihydroxy-2-naphthoyl-CoA + H2O (R07263, EC 4.1.3.36). Catalysed by naphthoate synthase: JCM31447_29720.
(7) 1,4-Dihydroxy-2-naphthoyl-CoA => 1,4-Dihydroxy-2-naphthoate. Reaction R07262. No gene is listed for this step.
(8) 1,4-Dihydroxy-2-naphthoate + all-trans-Polyprenyl diphosphate => Demethylmenaquinol. all-trans-Polyprenyl diphosphate + 1,4-Dihydroxy-2-naphthoate <=> Demethylmenaquinol + Diphosphate + CO2 (R10757, EC 2.5.1.74). Catalysed by 1,4-dihydroxy-2-naphthoate polyprenyltransferase: JCM31447_29710.
(9) Demethylmenaquinol => Menaquinol. Demethylmenaquinol + S-Adenosyl-L-methionine <=> Menaquinol + S-Adenosyl-L-homocysteine (R09736, EC 2.1.1.163). Catalysed by demethylmenaquinone methyltransferase / 2-methoxy-6-polyprenyl-1,4-benzoquinol methylase: JCM31447_10680, JCM31447_22290.

Heme biosynthesis, bacteria, glutamyl-tRNA => coproporphyrin III => heme (module M00926, partly present):
(1) L-Glutamyl-tRNA(Glu) => (S)-4-Amino-5-oxopentanoate. Reaction R04109 (JCM31447_19100), as in step 2 of module M00121.
(2) (S)-4-Amino-5-oxopentanoate => 5-Aminolevulinate. Reaction R02272 (JCM31447_17750), as in step 3 of module M00121.
(3) 5-Aminolevulinate => Porphobilinogen. Reaction R00036 (JCM31447_322400), as in step 4 of module M00121.
(4) Porphobilinogen => Hydroxymethylbilane. Reaction R00084 (JCM31447_19090), as in step 5 of module M00121.
(5) Hydroxymethylbilane => Uroporphyrinogen III. Reaction R03165. No gene is listed for this step.
(6) Uroporphyrinogen III => Coproporphyrinogen III. Reaction R03197 (JCM31447_19930), as in step 7 of module M00121.
(7) Coproporphyrinogen III => Coproporphyrin III. Coproporphyrinogen III + 3 Oxygen <=> Coproporphyrin III + 3 Hydrogen peroxide (R04178, EC 1.3.3.15). Catalysed by protoporphyrinogen/coproporphyrinogen III oxidase: JCM31447_16050.
(8) Coproporphyrin III => Fe-coproporphyrin III. Fe-coproporphyrin III + 2 H+ <=> Coproporphyrin III + Fe2+ (R11329, EC 4.99.1.9). Catalysed by protoporphyrin/coproporphyrin ferrochelatase: JCM31447_13960.
(9) Fe-coproporphyrin III => Heme. Reaction R11522. No gene is listed for this step.

Pimeloyl-ACP biosynthesis, BioC-BioH pathway, malonyl-ACP => pimeloyl-ACP (module M00572, partly present):
(1) Malonyl-[acyl-carrier protein] => Malonyl-[acp] methyl ester. Reaction R09543. No gene is listed for this step.
(2) Malonyl-[acp] methyl ester => 3-Ketoglutaryl-[acp] methyl ester. Malonyl-[acp] methyl ester + Malonyl-[acyl-carrier protein] <=> 3-Ketoglutaryl-[acp] methyl ester + CO2 + Acyl-carrier protein (R10115, EC 2.3.1.179). Catalysed by 3-oxoacyl-[acyl-carrier-protein] synthase II: JCM31447_27940.
(3) 3-Ketoglutaryl-[acp] methyl ester => 3-Hydroxyglutaryl-[acp] methyl ester. 3-Ketoglutaryl-[acp] methyl ester + NADPH + H+ <=> 3-Hydroxyglutaryl-[acp] methyl ester + NADP+ (R10116, EC 1.1.1.100). Catalysed by 3-oxoacyl-[acyl-carrier protein] reductase: JCM31447_25500, JCM31447_28550, JCM31447_28580, JCM31447_30930.
(4) 3-Hydroxyglutaryl-[acp] methyl ester => Enoylglutaryl-[acp] methyl ester. 3-Hydroxyglutaryl-[acp] methyl ester <=> Enoylglutaryl-[acp] methyl ester + H2O (R10117, EC 4.2.1.59). Catalysed by 3-hydroxyacyl-[acyl-carrier-protein] dehydratase: JCM31447_28760.
(5) Enoylglutaryl-[acp] methyl ester => Glutaryl-[acp] methyl ester. Reaction R10118. No gene is listed for this step.
(6) Glutaryl-[acp] methyl ester => 3-Ketopimeloyl-[acp] methyl ester. Glutaryl-[acp] methyl ester + Malonyl-[acyl-carrier protein] <=> 3-Ketopimeloyl-[acp] methyl ester + CO2 + Acyl-carrier protein (R10119, EC 2.3.1.179). Catalysed by 3-oxoacyl-[acyl-carrier-protein] synthase II: JCM31447_27940.
(7) 3-Ketopimeloyl-[acp] methyl ester => 3-Hydroxypimeloyl-[acp] methyl ester. 3-Ketopimeloyl-[acp] methyl ester + NADPH + H+ <=> 3-Hydroxypimeloyl-[acp] methyl ester + NADP+ (R10120, EC 1.1.1.100). Catalysed by 3-oxoacyl-[acyl-carrier protein] reductase: JCM31447_25500, JCM31447_28550, JCM31447_28580, JCM31447_30930.
(8) 3-Hydroxypimeloyl-[acp] methyl ester => Enoylpimeloyl-[acp] methyl ester. 3-Hydroxypimeloyl-[acp] methyl ester <=> Enoylpimeloyl-[acp] methyl ester + H2O (R10121, EC 4.2.1.59). Catalysed by 3-hydroxyacyl-[acyl-carrier-protein] dehydratase: JCM31447_28760.
(9) Enoylpimeloyl-[acp] methyl ester => Pimeloyl-[acyl-carrier protein] methyl ester. Reaction R10122. No gene is listed for this step.
(10) Pimeloyl-[acyl-carrier protein] methyl ester => Pimeloyl-[acyl-carrier protein]. Reaction R09725. No gene is listed for this step.

Thiamine biosynthesis, prokaryotes, AIR (+ DXP/glycine) => TMP/TPP (module M00895, partly present):
(1) Sulfur-carrier protein => Adenylyl-[sulfur-carrier protein]. Reaction R07459. No gene is listed for this step.
(2) Adenylyl-[sulfur-carrier protein] => Thiocarboxy-[sulfur-carrier protein]. Reaction R07461. No gene is listed for this step.
(3) New starting compound: Glycine => Iminoglycine. Glycine + Oxygen <=> Iminoglycine + Hydrogen peroxide (R07463, EC 1.4.3.19). Catalysed by glycine oxidase: JCM31447_28220.
(4) 1-Deoxy-D-xylulose 5-phosphate + Iminoglycine + Thiocarboxy-[sulfur-carrier protein] => 2-[(2R,5Z)-2-Carboxy-4-methylthiazol-5(2H)-ylidene]ethyl phosphate. 1-Deoxy-D-xylulose 5-phosphate + Iminoglycine + Thiocarboxy-[sulfur-carrier protein] <=> 2-[(2R,5Z)-2-Carboxy-4-methylthiazol-5(2H)-ylidene]ethyl phosphate + Sulfur-carrier protein + 2 H2O (R10247, EC 2.8.1.10). Catalysed by thiazole synthase: JCM31447_28240.
(5) 2-[(2R,5Z)-2-Carboxy-4-methylthiazol-5(2H)-ylidene]ethyl phosphate => 2-(2-Carboxy-4-methylthiazol-5-yl)ethyl phosphate. Reaction R09977. No gene is listed for this step.
(6) New starting compound: Aminoimidazole ribotide => 4-Amino-2-methyl-5-(phosphooxymethyl)pyrimidine. Aminoimidazole ribotide + S-Adenosyl-L-methionine <=> 4-Amino-2-methyl-5-(phosphooxymethyl)pyrimidine + 5'-Deoxyadenosine + L-Methionine + Formate + CO (R03472, EC 4.1.99.17). Catalysed by phosphomethylpyrimidine synthase: JCM31447_28210.
(7) 4-Amino-2-methyl-5-(phosphooxymethyl)pyrimidine => 4-Amino-5-hydroxymethyl-2-methylpyrimidine diphosphate. ATP + 4-Amino-2-methyl-5-(phosphooxymethyl)pyrimidine <=> ADP + 4-Amino-5-hydroxymethyl-2-methylpyrimidine diphosphate (R04509, EC 2.7.4.7). Catalysed by hydroxymethylpyrimidine/phosphomethylpyrimidine kinase: JCM31447_28200.
(8) 4-Amino-5-hydroxymethyl-2-methylpyrimidine diphosphate + 2-(2-Carboxy-4-methylthiazol-5-yl)ethyl phosphate => Thiamin monophosphate. 4-Amino-5-hydroxymethyl-2-methylpyrimidine diphosphate + 2-(2-Carboxy-4-methylthiazol-5-yl)ethyl phosphate <=> Thiamin monophosphate + Diphosphate + CO2 (R10712, EC 2.5.1.3). Catalysed by thiamine-phosphate pyrophosphorylase: JCM31447_28250.
(9) Thiamin monophosphate => Thiamin diphosphate. Reaction R00617. No gene is listed for this step.

De novo pyrimidine biosynthesis, glutamine (+ PRPP) => UMP (module M00051, partly present):
(1) L-Glutamine => Carbamoyl phosphate. 2 ATP + L-Glutamine + HCO3- + H2O <=> 2 ADP + Orthophosphate + L-Glutamate + Carbamoyl phosphate (R00575, EC 6.3.5.5). Catalysed by carbamoyl-phosphate synthase large subunit: carB (JCM31447_27880); carbamoyl-phosphate synthase small subunit: JCM31447_27890.
(2) Carbamoyl phosphate => N-Carbamoyl-L-aspartate. Reaction R01397. No gene is listed for this step.
(3) N-Carbamoyl-L-aspartate => (S)-Dihydroorotate. Reaction R01993. No gene is listed for this step.
(4) (S)-Dihydroorotate => Orotate. (S)-Dihydroorotate + NAD+ <=> Orotate + H+ + NADH (R01869, EC 1.3.1.14). Catalysed by dihydroorotate dehydrogenase (NAD+) catalytic subunit: JCM31447_19430.
(5) Orotate + 5-Phospho-alpha-D-ribose 1-diphosphate => Orotidine 5'-phosphate. Orotidine 5'-phosphate + Diphosphate <=> Orotate + 5-Phospho-alpha-D-ribose 1-diphosphate (R01870, EC 2.4.2.10). Catalysed by orotate phosphoribosyltransferase: JCM31447_19420.
(6) Orotidine 5'-phosphate => UMP. Orotidine 5'-phosphate <=> UMP + CO2 (R00965, EC 4.1.1.23). Catalysed by orotidine-5'-phosphate decarboxylase: JCM31447_11610.

Pyrimidine ribonucleotide biosynthesis, UMP => UDP/UTP,CDP/CTP (module M00052, partly present):
(1) UMP <=> UDP. Reaction R00158. No gene is listed for this step.
(2) UDP <=> UTP. ATP + UDP <=> ADP + UTP (R00156, EC 2.7.4.6). Catalysed by nucleoside-diphosphate kinase: JCM31447_30140.
(3) UTP => CTP. ATP + UTP + Ammonia <=> ADP + Orthophosphate + CTP (R00571, EC 6.3.4.2). Catalysed by CTP synthase: pyrG (JCM31447_17760). Alternatively: ATP + UTP + L-Glutamine + H2O <=> ADP + Orthophosphate + CTP + L-Glutamate (R00573, EC 6.3.4.2). Catalysed by CTP synthase: pyrG.
(4) CTP <=> CDP. ATP + CDP <=> ADP + CTP (R00570, EC 2.7.4.6). Catalysed by nucleoside-diphosphate kinase: JCM31447_30140.

NAD biosynthesis, aspartate => quinolinate => NAD (module M00115, partly present):
(1) L-Aspartate => Iminoaspartate. L-Aspartate + Oxygen <=> Iminoaspartate + Hydrogen peroxide (R00481, EC 1.4.3.16). Catalysed by L-aspartate oxidase: JCM31447_09920.
(2) Iminoaspartate => Quinolinate. Quinolinate + 2 H2O + Orthophosphate <=> Iminoaspartate + Glycerone phosphate (R04292, EC 2.5.1.72). Catalysed by quinolinate synthase: JCM31447_26270.
(3) Quinolinate => Nicotinate D-ribonucleotide. Nicotinate D-ribonucleotide + Diphosphate + CO2 <=> Quinolinate + 5-Phospho-alpha-D-ribose 1-diphosphate (R03348, EC 2.4.2.19). Catalysed by nicotinate-nucleotide pyrophosphorylase (carboxylating): JCM31447_28860.
(4) Nicotinate D-ribonucleotide => Deamino-NAD+. Reaction R03005. No gene is listed for this step.
(5) Deamino-NAD+ => NAD+. ATP + Deamino-NAD+ + L-Glutamine + H2O <=> AMP + Diphosphate + NAD+ + L-Glutamate (R00257, EC 6.3.5.1). Catalysed by NAD+ synthase (glutamine-hydrolysing): JCM31447_316900.

C1-unit interconversion, prokaryotes (module M00140, partly present):
(1) Tetrahydrofolate => 5,10-Methylenetetrahydrofolate. 5,10-Methylenetetrahydrofolate + Glycine + H2O <=> Tetrahydrofolate + L-Serine (R00945, EC 2.1.2.1). Catalysed by glycine hydroxymethyltransferase: JCM31447_06470, JCM31447_24270.
(2) 5,10-Methylenetetrahydrofolate <=> 5,10-Methenyltetrahydrofolate. 5,10-Methylenetetrahydrofolate + NADP+ <=> 5,10-Methenyltetrahydrofolate + NADPH (R01220, EC 1.5.1.5). Catalysed by methylenetetrahydrofolate dehydrogenase (NADP+) / methenyltetrahydrofolate cyclohydrolase: JCM31447_320800.
(3) 5,10-Methenyltetrahydrofolate <=> 10-Formyltetrahydrofolate. 5,10-Methenyltetrahydrofolate + H2O <=> 10-Formyltetrahydrofolate + H+ (R01655, EC 3.5.4.9). Catalysed by methylenetetrahydrofolate dehydrogenase (NADP+) / methenyltetrahydrofolate cyclohydrolase: JCM31447_320800.
(4) 10-Formyltetrahydrofolate => Tetrahydrofolate. Reaction R00943. No gene is listed for this step.

Pantothenate biosynthesis, valine/L-aspartate => pantothenate (module M00119, partly present):
(1) L-Valine <=> 3-Methyl-2-oxobutanoic acid. L-Valine + 2-Oxoglutarate <=> 3-Methyl-2-oxobutanoic acid + L-Glutamate (R01214, EC 2.6.1.42). Catalysed by branched-chain amino acid aminotransferase: JCM31447_320400.
(2) 3-Methyl-2-oxobutanoic acid => 2-Dehydropantoate. 5,10-Methylenetetrahydrofolate + 3-Methyl-2-oxobutanoic acid + H2O <=> Tetrahydrofolate + 2-Dehydropantoate (R01226, EC 2.1.2.11). Catalysed by 3-methyl-2-oxobutanoate hydroxymethyltransferase: JCM31447_05830.
(3) 2-Dehydropantoate => (R)-Pantoate. Reaction R02472. No gene is listed for this step.
(4) New starting compound: L-Aspartate => beta-Alanine. Reaction R00489. No gene is listed for this step.
(5) (R)-Pantoate + beta-Alanine => Pantothenate. ATP + (R)-Pantoate + beta-Alanine <=> AMP + Diphosphate + Pantothenate (R02473, EC 6.3.2.1). Catalysed by pantoate--beta-alanine ligase: JCM31447_08320.

Further reactions:
  2-Polyprenyl-6-hydroxyphenol => 2-Polyprenyl-6-methoxyphenol. 2-Polyprenyl-6-hydroxyphenol + S-Adenosyl-L-methionine <=> 2-Polyprenyl-6-methoxyphenol + S-Adenosyl-L-homocysteine (R08769, EC 2.1.1.222). Catalysed by 2-polyprenyl-6-hydroxyphenyl methylase / 3-demethylubiquinone-9 3-methyltransferase: JCM31447_01570.
  2-Methoxy-6-all-trans-polyprenyl-1,4-benzoquinol => 5-Methoxy-2-methyl-3-(all-trans-polyprenyl)benzene-1,4-diol. S-Adenosyl-L-methionine + 2-Methoxy-6-all-trans-polyprenyl-1,4-benzoquinol <=> S-Adenosyl-L-homocysteine + 5-Methoxy-2-methyl-3-(all-trans-polyprenyl)benzene-1,4-diol (R09737, EC 2.1.1.201). Catalysed by demethylmenaquinone methyltransferase / 2-methoxy-6-polyprenyl-1,4-benzoquinol methylase: JCM31447_10680, JCM31447_22290.
  3-Demethylubiquinol => Ubiquinol. S-Adenosyl-L-methionine + 3-Demethylubiquinol <=> S-Adenosyl-L-homocysteine + Ubiquinol (R12657, EC 2.1.1.64). Catalysed by 2-polyprenyl-6-hydroxyphenyl methylase / 3-demethylubiquinone-9 3-methyltransferase: JCM31447_01570.
  Cob(II)yrinate a,c diamide => Adenosyl cobyrinate a,c diamide. 2 ATP + 2 Cob(II)yrinate a,c diamide + [Reduced NADPH---hemoprotein reductase] <=> 2 Triphosphate + 2 Adenosyl cobyrinate a,c diamide + [Oxidized NADPH---hemoprotein reductase] (R12184, EC 2.5.1.17). Catalysed by cob(I)alamin adenosyltransferase: JCM31447_308800.
  Adenosyl cobinamide => Adenosyl cobinamide phosphate. Adenosyl cobinamide + ATP <=> Adenosyl cobinamide phosphate + ADP (R05221, EC 2.7.1.156). Catalysed by adenosylcobinamide kinase / adenosylcobinamide-phosphate guanylyltransferase: JCM31447_10690.
  Adenosyl cobinamide => Adenosyl cobinamide phosphate. Adenosyl cobinamide + GTP <=> Adenosyl cobinamide phosphate + GDP (R06558, EC 2.7.1.156). Catalysed by adenosylcobinamide kinase / adenosylcobinamide-phosphate guanylyltransferase: JCM31447_10690.
  Adenosyl cobinamide phosphate => Adenosine-GDP-cobinamide. Adenosyl cobinamide phosphate + GTP <=> Adenosine-GDP-cobinamide + Diphosphate (R05222, EC 2.7.7.62). Catalysed by adenosylcobinamide kinase / adenosylcobinamide-phosphate guanylyltransferase: JCM31447_10690.
  D-Fructose 6-phosphate => D-Mannose 6-phosphate. D-Mannose 6-phosphate <=> D-Fructose 6-phosphate (R00772, EC 5.3.1.8). Catalysed by mannose-6-phosphate isomerase: JCM31447_05920.
  7,8-Dihydroneopterin => 6-(Hydroxymethyl)-7,8-dihydropterin. 7,8-Dihydroneopterin <=> Glycolaldehyde + 6-(Hydroxymethyl)-7,8-dihydropterin (R03504, EC 4.1.2.25). Catalysed by 7,8-dihydroneopterin aldolase/epimerase/oxygenase: folB (JCM31447_24190).
  6-(Hydroxymethyl)-7,8-dihydropterin => Dihydropteroate. 6-(Hydroxymethyl)-7,8-dihydropterin + 4-Aminobenzoate <=> Dihydropteroate + H2O (R03066, EC 2.5.1.15). Catalysed by dihydropteroate synthase: JCM31447_02070.
  6-Hydroxymethyl-7,8-dihydropterin diphosphate => Dihydropteroate. 6-Hydroxymethyl-7,8-dihydropterin diphosphate + 4-Aminobenzoate <=> Diphosphate + Dihydropteroate (R03067, EC 2.5.1.15). Catalysed by dihydropteroate synthase: JCM31447_02070.
  Dihydropteroate => Dihydrofolate. ATP + Dihydropteroate + L-Glutamate <=> ADP + Orthophosphate + Dihydrofolate (R02237, EC 6.3.2.12, 6.3.2.17). Catalysed by dihydrofolate synthase / folylpolyglutamate synthase: JCM31447_02490.
  UDP-glucose => UDP-glucuronate. UDP-glucose + H2O + 2 NAD+ <=> UDP-glucuronate + 2 NADH + 2 H+ (R00286, EC 1.1.1.22). Catalysed by UDPglucose 6-dehydrogenase: JCM31447_25030.
  2-Oxo-3-hydroxy-4-phosphobutanoate <=> O-Phospho-4-hydroxy-L-threonine. O-Phospho-4-hydroxy-L-threonine + 2-Oxoglutarate <=> 2-Oxo-3-hydroxy-4-phosphobutanoate + L-Glutamate (R05085, EC 2.6.1.52). Catalysed by phosphoserine aminotransferase: JCM31447_27200.
  3-Amino-2-oxopropyl phosphate => Pyridoxine phosphate. 3-Amino-2-oxopropyl phosphate + 1-Deoxy-D-xylulose 5-phosphate <=> Pyridoxine phosphate + Orthophosphate + 2 H2O (R05838, EC 2.6.99.2). Catalysed by pyridoxine 5-phosphate synthase: pdxJ (JCM31447_14660).
  D-4'-Phosphopantothenate => (R)-4'-Phosphopantothenoyl-L-cysteine. CTP + D-4'-Phosphopantothenate + L-Cysteine <=> CMP + Diphosphate + (R)-4'-Phosphopantothenoyl-L-cysteine (R04231, EC 6.3.2.5). Catalysed by phosphopantothenoylcysteine decarboxylase / phosphopantothenate---cysteine ligase: JCM31447_04220.
  (R)-4'-Phosphopantothenoyl-L-cysteine => Pantetheine 4'-phosphate. (R)-4'-Phosphopantothenoyl-L-cysteine <=> Pantetheine 4'-phosphate + CO2 (R03269, EC 4.1.1.36). Catalysed by phosphopantothenoylcysteine decarboxylase / phosphopantothenate---cysteine ligase: JCM31447_04220.
  Pantetheine 4'-phosphate => Dephospho-CoA. ATP + Pantetheine 4'-phosphate <=> Diphosphate + Dephospho-CoA (R03035, EC 2.7.7.3). Catalysed by pantetheine-phosphate adenylyltransferase: JCM31447_07460.
  Dephospho-CoA => CoA. ATP + Dephospho-CoA <=> ADP + CoA (R00130, EC 2.7.1.24). Catalysed by dephospho-CoA kinase: JCM31447_00960.
  8-Amino-7-(carboxyamino)nonanoate => Dethiobiotin. 8-Amino-7-(carboxyamino)nonanoate + ATP <=> Dethiobiotin + ADP + Orthophosphate (R12934, EC 6.3.3.3). Catalysed by bifunctional dethiobiotin synthetase / spermidine---8-amino-7-oxononanoate transaminase: JCM31447_25940.
  Chorismate => 4-Amino-4-deoxychorismate. Chorismate + L-Glutamine <=> 4-Amino-4-deoxychorismate + L-Glutamate (R01716, EC 2.6.1.85). Catalysed by para-aminobenzoate synthetase component I: JCM31447_04090.
  Heme => Heme O. Heme + H2O + trans,trans-Farnesyl diphosphate <=> Heme O + Diphosphate (R07411, EC 2.5.1.141). Catalysed by heme o synthase: JCM31447_30070.
  Heme O => Heme A. Heme O + H2O + 2 Acceptor <=> Heme A + 2 Reduced acceptor (R07412, EC 1.17.99.9). Catalysed by heme a synthase: JCM31447_01340.
  GTP => 7,8-Dihydroneopterin 3'-triphosphate. GTP + H2O <=> 7,8-Dihydroneopterin 3'-triphosphate + Formate (R00424, EC 3.5.4.16). Catalysed by GTP cyclohydrolase IA: folE (JCM31447_18080); GTP cyclohydrolase IB: JCM31447_09880.
  7,8-Dihydroneopterin 3'-triphosphate => 6-Pyruvoyltetrahydropterin. 7,8-Dihydroneopterin 3'-triphosphate <=> 6-Pyruvoyltetrahydropterin + Triphosphate (R04286, EC 4.2.3.12). Catalysed by 6-pyruvoyltetrahydropterin/6-carboxytetrahydropterin synthase: JCM31447_19510.
  4-Methyl-5-(2-phosphooxyethyl)thiazole + 4-Amino-5-hydroxymethyl-2-methylpyrimidine diphosphate => Thiamin monophosphate. 4-Amino-5-hydroxymethyl-2-methylpyrimidine diphosphate + 4-Methyl-5-(2-phosphooxyethyl)thiazole <=> Diphosphate + Thiamin monophosphate (R03223, EC 2.5.1.3). Catalysed by thiamine-phosphate pyrophosphorylase: JCM31447_28250.
  NAD+ => NADP+. ATP + NAD+ <=> ADP + NADP+ (R00104, EC 2.7.1.23). Catalysed by NAD+ kinase: JCM31447_20290.
  Tetrahydrofolate <=> THF-L-glutamate. ATP + Tetrahydrofolate + L-Glutamate <=> ADP + Orthophosphate + THF-L-glutamate (R00942, EC 6.3.2.17). Catalysed by dihydrofolate synthase / folylpolyglutamate synthase: JCM31447_02490.
  4-Amino-5-hydroxymethyl-2-methylpyrimidine => 4-Amino-2-methyl-5-(phosphooxymethyl)pyrimidine. ATP + 4-Amino-5-hydroxymethyl-2-methylpyrimidine <=> ADP + 4-Amino-2-methyl-5-(phosphooxymethyl)pyrimidine (R03471, EC 2.7.1.49). Catalysed by hydroxymethylpyrimidine/phosphomethylpyrimidine kinase: JCM31447_28200.
  Enzyme N6-(dihydrolipoyl)lysine <=> Enzyme N6-(lipoyl)lysine. Enzyme N6-(dihydrolipoyl)lysine + NAD+ <=> Enzyme N6-(lipoyl)lysine + NADH + H+ (R07618, EC 1.8.1.4). Catalysed by dihydrolipoyl dehydrogenase: lpdA (JCM31447_13480).
  Pyridoxal <=> Pyridoxal phosphate. ATP + Pyridoxal <=> ADP + Pyridoxal phosphate (R00174, EC 2.7.1.35). Catalysed by pyridoxine kinase: JCM31447_26520.
  L-Methionine => S-Adenosyl-L-methionine. Orthophosphate + Diphosphate + S-Adenosyl-L-methionine <=> ATP + L-Methionine + H2O (R00177, EC 2.5.1.6). Catalysed by S-adenosylmethionine synthetase: JCM31447_01430.
  Nicotinamide => Nicotinate. Nicotinamide + H2O <=> Nicotinate + Ammonia (R01268, EC 3.5.1.19). Catalysed by nicotinamidase/pyrazinamidase: JCM31447_18330.
  Nicotinate => Nicotinate D-ribonucleotide. Nicotinate D-ribonucleotide + Diphosphate + ADP + Orthophosphate <=> Nicotinate + 5-Phospho-alpha-D-ribose 1-diphosphate + ATP + H2O + H+ (R01724, EC 6.3.4.21). Catalysed by nicotinate phosphoribosyltransferase: JCM31447_26870.
  Cob(I)alamin => Cobamide coenzyme. ATP + Cob(I)alamin <=> Triphosphate + Cobamide coenzyme (R01492, EC 2.5.1.17). Catalysed by cob(I)alamin adenosyltransferase: JCM31447_308800.
  Pyridoxine <=> Pyridoxine phosphate. ATP + Pyridoxine <=> ADP + Pyridoxine phosphate (R01909, EC 2.7.1.35). Catalysed by pyridoxine kinase: JCM31447_26520.
  3-(4-Hydroxyphenyl)pyruvate => Homogentisate. 3-(4-Hydroxyphenyl)pyruvate + Oxygen <=> Homogentisate + CO2 (R02521, EC 1.13.11.27). Catalysed by 4-hydroxyphenylpyruvate dioxygenase: JCM31447_30750.
  L-Cysteine => [Enzyme]-S-sulfanylcysteine. [Enzyme]-cysteine + L-Cysteine <=> [Enzyme]-S-sulfanylcysteine + L-Alanine (R07460, EC 2.8.1.7). Catalysed by cysteine desulfurase: JCM31447_14250, JCM31447_29270, JCM31447_319000.
  Octanoic acid => [Lipoyl-carrier protein E2]-N6-octanoyl-L-lysine. ATP + Octanoic acid + Lipoyl-carrier protein E2 <=> [Lipoyl-carrier protein E2]-N6-octanoyl-L-lysine + AMP + Diphosphate (R12429, EC 6.3.1.20). Catalysed by lipoate---protein ligase: JCM31447_27960.
  THF-polyglutamate <=> THF-polyglutamate. ATP + THF-polyglutamate(n) + L-Glutamate <=> ADP + Orthophosphate + THF-polyglutamate(n+1) (R04241, EC 6.3.2.17). Catalysed by dihydrofolate synthase / folylpolyglutamate synthase: JCM31447_02490.

Other genes on the map:
  JCM31447_04790: hypothetical protein [K00950; EC 2.7.6.3]

Modules complete in this genome:
  Adenine ribonucleotide biosynthesis, IMP => ADP,ATP (M00049)
  Glutathione biosynthesis, glutamate => glutathione (M00118)
  Biotin biosynthesis, pimeloyl-ACP/CoA => biotin (M00123)
  Lipoic acid biosynthesis, plants and bacteria, octanoyl-ACP => dihydrolipoyl-E2/H (M00881)
